Nitrotoluene degradation in Pyrococcus furiosus (strain ATCC 43587 / DSM 3638 / JCM 8422 / Vc1)
Subsystem of Path2Models BMID000000141276, a genome-scale metabolic model of Pyrococcus furiosus (strain ATCC 43587 / DSM 3638 / JCM 8422 / Vc1). It holds 1 reaction and 3 genes.
The model assigns no subsystems; reactions are grouped by the KEGG pathway of their KEGG reaction, so a group may be only a fragment of its pathway. Arrows are two-way because the pipeline did not curate directions.

reaction | equation | compartment | EC | gene rule | PMID
R08034 | 2,4-Diamino-6-nitrotoluene ⇌ 2,4-Diamino-6-hydroxylaminotoluene | intracellular | 1.12.7.2, 1.12.99.6, 1.2.7.1, 1.2.7.4, 1.2.99.2, 2.1.1.245 | porB or porA or porD | -